Cardiolipin Biosynthesis CL(10:0/13:0/20:0/i-24:0) (SMP0598981)

Organism: Rattus norvegicus
Category: Metabolite Pathway / Metabolic
Propagated by homology from SMP0177140

Description
Cardiolipin (CL) is an important component of the inner mitochondrial membrane where it constitutes about 20% of the total lipid composition. It is essential for the optimal function of numerous enzymes that are involved in mitochondrial energy metabolism (Wikipedia). Cardiolipin biosynthesis occurs mainly in the mitochondria, but there also exists an alternative synthesis route for CDP-diacylglycerol that takes place in the endoplasmic reticulum. This second route may supplement this pathway. All membrane-localized enzymes are coloured dark green in the image. First, dihydroxyacetone phosphate (or glycerone phosphate) from glycolysis is used by the cytosolic enzyme glycerol-3-phosphate dehydrogenase [NAD(+)] to synthesize sn-glycerol 3-phosphate. Second, the mitochondrial outer membrane enzyme glycerol-3-phosphate acyltransferase esterifies an acyl-group to the sn-1 position of sn-glycerol 3-phosphate to form 1-acyl-sn-glycerol 3-phosphate (lysophosphatidic acid or LPA). Third, the enzyme 1-acyl-sn-glycerol-3-phosphate acyltransferase converts LPA into phosphatidic acid (PA or 1,2-diacyl-sn-glycerol 3-phosphate) by esterifying an acyl-group to the sn-2 position of the glycerol backbone. PA is then transferred to the inner mitochondrial membrane to continue cardiolipin synthesis. Fourth, magnesium-dependent phosphatidate cytidylyltransferase catalyzes the conversion of PA into CDP-diacylglycerol. Fifth, CDP-diacylglycerol--glycerol-3-phosphate 3-phosphatidyltransferase synthesizes phosphatidylglycerophosphate (PGP). Sixth, phosphatidylglycerophosphatase and protein-tyrosine phosphatase dephosphorylates PGP to form phosphatidylglycerol (PG). Last, cardiolipin synthase catalyzes the synthesis of cardiolipin by transferring a phosphatidyl group from a second CDP-diacylglycerol to PG. It requires a divalent metal cation cofactor.

References
PMID 15057822, PMID 22673903, PMID 15489334, PMID 15632090